Cofactor and Prosthetic Group Biosynthesis in an organism or community that the file does not name
Subsystem of SRR9220244.asm1 (Gibbons-Lab/2021_microbiome_course_data), a genome-scale metabolic model of an organism or community that the file does not name. It holds 160 reactions and 183 genes.
The model file names no subsystems; reactions are grouped by the subsystem or pathway that their identifiers have in BiGG, VMH, KEGG or MetaCyc, so a group may be only a fragment of its pathway.

- 4-aminobenzoyl-glutamate + H2O ⇌ 4-Aminobenzoate + L-Glutamate in the cytosol. P-aminobenzoyl-glutamate hydrolase, encoded by k141_254_80 and k141_254_81.
- 4-Aminobenzoate + 6-hydroxymethyl-dihydropterin pyrophosphate → Dihydropteroate + Diphosphate in the cytosol. Dihydropteroate synthase (EC 2.5.1.15), encoded by k141_68_46.
- ATP + Dihydropteroate + L-Glutamate → ADP + 7,8-Dihydrofolate + H+ + Phosphate in the cytosol. Dihydrofolate synthase (EC 6.3.2.12, 6.3.2.17), encoded by k141_130_130.
- 7,8-Dihydrofolate + H+ + Nicotinamide adenine dinucleotide phosphate - reduced ⇌ Nicotinamide adenine dinucleotide phosphate + 5,6,7,8-Tetrahydrofolate in the cytosol. Dihydrofolate reductase (EC 1.5.1.3), encoded by k141_144_6 or k141_257_47 or k141_258_23 or k141_277_63 or k141_68_46.
- ATP + L-Cysteine + L-Glutamate → ADP + Gamma-L-Glutamyl-L-cysteine + H+ + Phosphate in the cytosol. Gamma-glutamylcysteine synthetase (EC 6.3.2.2), encoded by k141_64_32.
- ATP + Gamma-L-Glutamyl-L-cysteine + Glycine → ADP + Reduced glutathione + H+ + Phosphate in the cytosol. Glutathione synthetase (EC 6.3.2.3), encoded by k141_23_26.
- Formaldehyde + Reduced glutathione ⇌ Hydroxymethylglutathione in the cytosol. Formaldehyde glutathione ligase (spontaneous) (EC 4.4.1.22), spontaneous (no gene).
- Hydroxymethylglutathione + Nicotinamide adenine dinucleotide ⇌ S-Formylglutathione + H+ + Nicotinamide adenine dinucleotide - reduced in the cytosol. Formaldehyde dehydrogenase (EC 1.1.1.284), encoded by k141_237_15.
- S-Formylglutathione + H2O → Formate + Reduced glutathione + H+ in the cytosol. S-Formylglutathione hydralase (EC 3.1.2.12), encoded by k141_207_21 or k141_237_14.
- Oxidized glutathione + H+ + Nicotinamide adenine dinucleotide phosphate - reduced ⇌ 2 Reduced glutathione + Nicotinamide adenine dinucleotide phosphate in the cytosol. Glutathione oxidoreductase (EC 1.8.1.7), encoded by k141_182_175 or k141_273_53 or k141_3_69 or (k141_182_175 and k141_243_41).
- ATP + L-Glutamate + TRNA (Glu) → AMP + L-Glutamyl-tRNA(Glu) + Diphosphate in the cytosol. Glutamyl-tRNA synthetase (EC 6.1.1.17, 6.1.1.24), encoded by k141_258_1 or k141_260_34.
- L-Glutamyl-tRNA(Glu) + H+ + Nicotinamide adenine dinucleotide phosphate - reduced → L-Glutamate 1-semialdehyde + Nicotinamide adenine dinucleotide phosphate + TRNA (Glu) in the cytosol. Glutamyl-tRNA reductase (EC 1.2.1.70), encoded by k141_85_7.
- L-Glutamate 1-semialdehyde ⇌ 5-Amino-4-oxopentanoate in the cytosol. Glutamate-1-semialdehyde aminotransferase (EC 5.4.3.8), encoded by k141_40_21.
- 2 5-Amino-4-oxopentanoate → 2 H2O + H+ + Porphobilinogen in the cytosol. Porphobilinogen synthase (EC 4.2.1.24), encoded by k141_237_24.
- H2O + 4 Porphobilinogen → Hydroxymethylbilane + 4 Ammonium in the cytosol. Hydroxymethylbilane synthase (EC 2.5.1.61, 4.3.1.8), encoded by k141_89_38.
- Hydroxymethylbilane → H2O + Uroporphyrinogen III in the cytosol. Uroporphyrinogen-III synthase (EC 4.2.1.75), encoded by k141_182_31 or k141_89_37.
- 2 S-Adenosyl-L-methionine + Uroporphyrinogen III → 2 S-Adenosyl-L-homocysteine + Dihydrosirohydrochlorin + H+ in the cytosol. Uroporphyrinogen methyltransferase (EC 2.1.1.107), encoded by k141_182_31 or k141_89_36.
- Dihydrosirohydrochlorin + Nicotinamide adenine dinucleotide → H+ + Nicotinamide adenine dinucleotide - reduced + Sirohydrochlorin in the cytosol. Sirohydrochlorin dehydrogenase (NAD) (EC 1.3.1.76), encoded by k141_182_31.
- Fe2+ + Sirohydrochlorin → 3 H+ + Siroheme in the cytosol. Sirohydrochlorin ferrochelatase (EC 4.99.1.4), encoded by k141_182_31.
- 4 H+ + Uroporphyrinogen III → 4 CO2 + Coproporphyrinogen III in the cytosol. Uroporphyrinogen decarboxylase (uroporphyrinogen III) (EC 4.1.1.37), encoded by k141_169_18.
- Coproporphyrinogen III + 2 H+ + O2 → 2 CO2 + 2 H2O + Protoporphyrinogen IX in the cytosol. Coproporphyrinogen oxidase (O2 required) (EC 1.3.3.3), encoded by k141_23_18 or k141_258_33 or (k141_224_33 and k141_23_18).
- 1.5 O2 + Protoporphyrinogen IX → 3 H2O + Protoporphyrin in the cytosol. Protoporphyrinogen oxidase (aerobic) (EC 1.3.3.4), encoded by k141_85_5 or k141_89_95.
- Fe2+ + Protoporphyrin → 2 H+ + Protoheme in the cytosol. Ferrochelatase (EC 4.99.1.1), encoded by k141_233_116 or k141_241_5 or k141_258_28.
- Farnesyl diphosphate + H2O + Protoheme → Heme O C49H56FeN4O5 + Diphosphate in the cytosol. Heme O synthase (EC 2.5.1.-), encoded by k141_5_16.
- 3 Fumarate + Protoporphyrinogen IX → Protoporphyrin + 3 Succinate in the cytosol. Protoporphyrinogen oxidase (anaerobic) (EC 1.3.3.4), encoded by k141_89_95.
- 2 S-Adenosyl-L-methionine + Coproporphyrinogen III → 2 CO2 + 2 5'-Deoxyadenosine + 2 L-Methionine + Protoporphyrinogen IX in the cytosol. Oxygen Independent coproporphyrinogen-III oxidase (EC 1.3.98.3, 1.3.99.22), encoded by k141_224_33 or k141_23_18.
- 5'-Deoxyadenosine + H2O → 5'-deoxyribose + Adenine in the cytosol. 5'-deoxyadenosine nuclosidase, encoded by k141_40_26.
- L-Glutamate + 2-Oxo-3-hydroxy-4-phosphobutanoate ⇌ 2-Oxoglutarate + O-Phospho-4-hydroxy-L-threonine in the cytosol. O-Phospho-4-hydroxy-L-threonine:2-oxoglutarate aminotransferase (EC 2.6.1.52), encoded by k141_41_2.
- 2-Oxoglutarate + H+ + Thiamine diphosphate → CO2 + Succinate semialdehyde-thiamin diphosphate anion in the cytosol. 2-oxoglutarate decarboxylase (EC 4.1.1.71), encoded by k141_130_80.
- Isochorismate + Succinate semialdehyde-thiamin diphosphate anion → 2-Succinyl-6-hydroxy-2,4-cyclohexadiene-1-carboxylate + Pyruvate + Thiamine diphosphate in the cytosol. 2-succinyl-6-hydroxy-2,4-cyclohexadiene 1-carboxylate synthase, encoded by k141_130_80.
- 2-Succinyl-6-hydroxy-2,4-cyclohexadiene-1-carboxylate → H2O + O-Succinylbenzoate in the cytosol. O-succinylbenzoate-CoA synthase (EC 4.2.1.113), encoded by k141_130_41 or k141_130_77.
- ATP + Coenzyme A + O-Succinylbenzoate → AMP + Diphosphate + O-Succinylbenzoyl-CoA in the cytosol. O-succinylbenzoate-CoA ligase (EC 6.2.1.26), encoded by k141_130_76 or k141_277_74.
- H+ + O-Succinylbenzoyl-CoA → 1,4-dihydroxy-2-napthoyl-CoA + H2O in the cytosol. 1,4-dihydroxy-2-napthoyl-CoA synthase, encoded by k141_130_78.
- 1,4-dihydroxy-2-napthoyl-CoA + H2O → Coenzyme A + 1,4-Dihydroxy-2-naphthoate + H+ in the cytosol. 1,4-dihydroxy-2-napthoyl-CoA thioesterase, encoded by k141_197_138 or k141_243_10.
- 1,4-Dihydroxy-2-naphthoate + All-trans-Octaprenyl diphosphate → 2-Demethylmenaquinone 8 + CO2 + H+ + Diphosphate in the cytosol. 1,4-dihydroxy-2-naphthoate octaprenyltransferase, encoded by k141_247_16.
- 2-Demethylmenaquinone 8 + S-Adenosyl-L-methionine → S-Adenosyl-L-homocysteine + H+ + Menaquinone 8 in the cytosol. S-adenosylmethione:2-demethylmenaquinone methyltransferase, encoded by k141_89_80.
- L-Aspartate + Menaquinone 8 → H+ + Iminoaspartate + Menaquinol 8 in the cytosol. L-aspartate oxidase, encoded by k141_268_55.
- Dihydroxyacetone phosphate + Iminoaspartate → 2 H2O + Phosphate + Quinolinate in the cytosol. Quinolinate synthase (EC 2.5.1.72), encoded by k141_197_131.
- 2 H+ + 5-Phospho-alpha-D-ribose 1-diphosphate + Quinolinate → CO2 + Nicotinate D-ribonucleotide + Diphosphate in the cytosol. Nicotinate-nucleotide diphosphorylase (carboxylating) (EC 2.4.2.19), encoded by k141_277_5.
- 1,4-Dihydroxy-2-naphthoate + H+ + All-trans-Octaprenyl diphosphate → 2-Demethylmenaquinol 8 + CO2 + Diphosphate in the cytosol. 1,4-dihydroxy-2-naphthoate octaprenyltransferase (EC 2.5.1.74), encoded by k141_3_34 or k141_64_85.
- 2-Demethylmenaquinol 8 + S-Adenosyl-L-methionine → S-Adenosyl-L-homocysteine + H+ + Menaquinol 8 in the cytosol. S-adenosylmethione:2-demthylmenaquinole methyltransferase (menaquinone 8) (EC 2.1.1.163), encoded by k141_89_80.
- O-Succinylbenzoyl-CoA → Coenzyme A + 1,4-Dihydroxy-2-naphthoate in the cytosol. Naphthoate synthase (EC 4.1.3.36), encoded by k141_130_78 or k141_277_75.
- Glyceraldehyde 3-phosphate + H+ + Pyruvate → CO2 + 1-deoxy-D-xylulose 5-phosphate in the cytosol. 1-deoxy-D-xylulose 5-phosphate synthase (EC 2.2.1.7), encoded by k141_5_27.
- 1-deoxy-D-xylulose 5-phosphate + H+ + Nicotinamide adenine dinucleotide phosphate - reduced → 2-C-methyl-D-erythritol 4-phosphate + Nicotinamide adenine dinucleotide phosphate in the cytosol. 1-deoxy-D-xylulose reductoisomerase (EC 1.1.1.267), encoded by k141_40_38.
- 2-C-methyl-D-erythritol 4-phosphate + CTP + H+ → 4-(cytidine 5'-diphospho)-2-C-methyl-D-erythritol + Diphosphate in the cytosol. 2-C-methyl-D-erythritol 4-phosphate cytidylyltransferase (EC 2.7.7.60), encoded by k141_64_92 or k141_64_93.
- 4-(cytidine 5'-diphospho)-2-C-methyl-D-erythritol + ATP → 2-phospho-4-(cytidine 5'-diphospho)-2-C-methyl-D-erythritol + ADP + H+ in the cytosol. 4-(cytidine 5'-diphospho)-2-C-methyl-D-erythritol kinase (EC 2.7.1.148), encoded by k141_85_9.
- 2-phospho-4-(cytidine 5'-diphospho)-2-C-methyl-D-erythritol → 2-C-methyl-D-erythritol 2,4-cyclodiphosphate + CMP in the cytosol. 2-C-methyl-D-erythritol 2,4-cyclodiphosphate synthase (EC 4.6.1.12), encoded by k141_64_92.
- 2-C-methyl-D-erythritol 2,4-cyclodiphosphate + Nicotinamide adenine dinucleotide - reduced → 1-hydroxy-2-methyl-2-(E)-butenyl 4-diphosphate + H2O + Nicotinamide adenine dinucleotide in the cytosol. 2C-methyl-D-erythritol 2,4 cyclodiphosphate dehydratase, encoded by k141_132_62.
- 1-hydroxy-2-methyl-2-(E)-butenyl 4-diphosphate + H+ + Nicotinamide adenine dinucleotide - reduced → Dimethylallyl diphosphate + H2O + Nicotinamide adenine dinucleotide in the cytosol. 1-hydroxy-2-methyl-2-(E)-butenyl 4-diphosphate reductase (dmpp) (EC 1.17.1.2), encoded by k141_22_3 or k141_277_82.
- Dimethylallyl diphosphate + Isopentenyl diphosphate → Geranyl diphosphate + Diphosphate in the cytosol. Dimethylallyltranstransferase (EC 2.5.1.1), encoded by k141_5_26 or k141_68_36.
- Geranyl diphosphate + Isopentenyl diphosphate → Farnesyl diphosphate + Diphosphate in the cytosol. Geranyltranstransferase (EC 2.5.1.10), encoded by k141_40_39 or k141_5_26 or k141_68_36.
- Farnesyl diphosphate + 5 Isopentenyl diphosphate → All-trans-Octaprenyl diphosphate + 5 Diphosphate in the cytosol. Octaprenyl pyrophosphate synthase (EC 2.5.1.90), encoded by k141_68_36.
- 4-Hydroxybenzoate + All-trans-Octaprenyl diphosphate → 3-Octaprenyl-4-hydroxybenzoate + Diphosphate in the cytosol. Hydroxybenzoate octaprenyltransferase (EC 2.5.1.39), encoded by k141_247_16.
- 3-Octaprenyl-4-hydroxybenzoate + H+ → 2-Octaprenylphenol + CO2 in the cytosol. Octaprenyl-hydroxybenzoate decarboxylase (EC 4.1.1.98), encoded by k141_130_126 or k141_64_85 or k141_89_88 or (k141_130_126 and k141_89_88).
- 2-Octaprenylphenol + 0.5 O2 → 2-Octaprenyl-6-hydroxyphenol in the cytosol. 2-Octaprenylphenol hydroxylase, encoded by k141_89_82.
- 2-Octaprenylphenol + H+ + Nicotinamide adenine dinucleotide phosphate - reduced + O2 → 2-Octaprenyl-6-hydroxyphenol + H2O + Nicotinamide adenine dinucleotide phosphate in the cytosol. 2-Octaprenylphenol hydroxylase (NADPH), encoded by k141_108_20.
- 2-Octaprenylphenol + 2 ATP + 3 H2O + Nicotinamide adenine dinucleotide → 2-Octaprenyl-6-hydroxyphenol + 2 ADP + 3 H+ + Nicotinamide adenine dinucleotide - reduced + 2 Phosphate in the cytosol. 2-Octaprenylphenol hydroxylase (anaerobic), no gene assigned.
- Farnesyl diphosphate + 8 Isopentenyl diphosphate + H+ → 8 Diphosphate + Undecaprenyl diphosphate in the cytosol. Undecaprenyl diphosphate synthase (EC 2.5.1.31), encoded by k141_40_39 or (k141_40_39 and k141_68_36).
- Isopentenyl diphosphate ⇌ Dimethylallyl diphosphate in the cytosol. Isopentenyl-diphosphate D-isomerase (EC 5.3.3.2), encoded by k141_108_36 or k141_273_58.
- 1-hydroxy-2-methyl-2-(E)-butenyl 4-diphosphate + H+ + Nicotinamide adenine dinucleotide - reduced → H2O + Isopentenyl diphosphate + Nicotinamide adenine dinucleotide in the cytosol. 1-hydroxy-2-methyl-2-(E)-butenyl 4-diphosphate reductase (ipdp) (EC 1.17.1.2), encoded by k141_22_3 or k141_277_82.
- 1-deoxy-D-xylulose 5-phosphate + Nicotinamide adenine dinucleotide + O-Phospho-4-hydroxy-L-threonine → CO2 + 2 H2O + H+ + Nicotinamide adenine dinucleotide - reduced + Pyridoxine 5'-phosphate + Phosphate in the cytosol. Pyridoxine 5'-phosphate synthase, encoded by k141_277_57 or (k141_268_45 and k141_277_57).
- O2 + Pyridoxine 5'-phosphate → Hydrogen peroxide + Pyridoxal 5'-phosphate in the cytosol. Pyridoxine 5'-phosphate oxidase (EC 1.4.3.5), encoded by k141_243_58.
- D-Alanine + Pyridoxal 5'-phosphate → Pyridoxamine 5'-phosphate + Pyruvate in the cytosol. D-alanine transaminase, encoded by k141_197_5 or k141_268_32 or (k141_197_5 and k141_268_32).
- H2O + O2 + Pyridoxamine 5'-phosphate → Hydrogen peroxide + Ammonium + Pyridoxal 5'-phosphate in the cytosol. Pyridoxamine 5'-phosphate oxidase (EC 1.4.3.5), encoded by k141_243_58.
- L-Alanine + Pyridoxal 5'-phosphate → Pyridoxamine 5'-phosphate + Pyruvate in the cytosol. Alanine transaminase, encoded by k141_197_5 or k141_268_32 or (k141_197_5 and k141_268_32).
- H2O + Pyridoxal 5'-phosphate → Phosphate + Pyridoxal in the cytosol. Pyridoxal 5-phosphate phosphatase (EC 3.1.3.74), encoded by k141_197_115 or k141_249_15 or k141_260_29 or k141_89_58.
- ATP + Pyridoxal → ADP + H+ + Pyridoxal 5'-phosphate in the cytosol. Pyridoxal kinase (EC 2.7.1.35), encoded by k141_243_60 or k141_258_16.
- H2O + Pyridoxine 5'-phosphate → Phosphate + Pyridoxine in the cytosol. Pyridoxine 5-phosphate phosphatase (EC 3.1.3.74), encoded by k141_197_115.
- ATP + Pyridoxine → ADP + H+ + Pyridoxine 5'-phosphate in the cytosol. Pyridoxine kinase (EC 2.7.1.35), encoded by k141_243_60 or k141_258_16.
- ATP + L-Cysteine + 1-deoxy-D-xylulose 5-phosphate + L-Tyrosine → 4-Hydroxy-benzyl alcohol + 4-Methyl-5-(2-phosphoethyl)-thiazole + L-Alanine + AMP + CO2 + H2O + H+ + Diphosphate in the cytosol. Thiazole phosphate synthesis, encoded by k141_169_11 or k141_197_52 or k141_243_16 or k141_268_9 or k141_5_30 or (k141_169_13 and k141_243_16) or (k141_169_13 and k141_268_9) or (k141_169_13 and k141_5_24) or (k141_197_52 and k141_243_16) or (k141_197_52 and k141_268_9) or (k141_169_11 and k141_268_9 and k141_5_24) or (k141_169_10 and k141_169_11 and k141_169_13 and k141_268_9 and k141_5_24) or (k141_169_10 and k141_169_11 and k141_169_13 and k141_5_23 and k141_5_24) or (k141_169_10 and k141_169_11 and k141_169_12 and k141_169_13 and k141_268_9 and k141_5_24).
- 2-Methyl-4-amino-5-hydroxymethylpyrimidine diphosphate + 4-Methyl-5-(2-phosphoethyl)-thiazole + H+ → Diphosphate + Thiamin monophosphate in the cytosol. Thiamine-phosphate diphosphorylase (EC 2.5.1.3), encoded by k141_169_14 or k141_229_6.
- ATP + Thiamin monophosphate → ADP + Thiamine diphosphate in the cytosol. Thiamine-phosphate kinase (EC 2.7.4.16), encoded by k141_5_24 or k141_5_30.
- H2O + Thiamine diphosphate → H+ + Phosphate + Thiamin monophosphate in the cytosol. Thiamin pyrophosphatase (EC 3.6.1.-, 3.6.1.15), encoded by k141_233_10 or k141_23_19.
- L-Cysteine + Dethiobiotin ⇌ L-Alanine + Biotin + 2 H+ in the cytosol. Biotin synthase (ala-L producing), encoded by k141_197_105.
- Dethiobiotin + 2 Sulfur ⇌ Biotin + Hydrogen sulfide in the cytosol. Biotin synthase (EC 2.8.1.6), encoded by k141_197_105.
- 2-Oxoglutarate + H+ + Isochorismate → 2-succinyl-5-enolpyruvyl-6-hydroxy-3-cyclohexene-1-carboxylate + CO2 in the cytosol. 2-succinyl-5-enolpyruvyl-6-hydroxy-3-cyclohexene-1-carboxylate synthase (EC 2.2.1.9), encoded by k141_130_80.
- 2-succinyl-5-enolpyruvyl-6-hydroxy-3-cyclohexene-1-carboxylate → 2-Succinyl-6-hydroxy-2,4-cyclohexadiene-1-carboxylate + Pyruvate in the cytosol. 2-succinyl-6-hydroxy-2,4-cyclohexadiene 1-carboxylate synthase (EC 4.2.99.20), encoded by k141_130_79 or k141_130_80.
- H2O + O-Phospho-4-hydroxy-L-threonine → 4-Hydroxy-L-threonine + Phosphate in the cytosol. 4-Hydroxy-L-threonine synthase (EC 4.2.3.1), encoded by k141_153_6.
- 4-Hydroxy-L-threonine + ATP → ADP + H+ + O-Phospho-4-hydroxy-L-threonine in the cytosol. 4-Hydroxy-L-threonine kinase (EC 2.7.1), encoded by k141_153_7.
- Chorismate + L-Glutamine → 4-amino-4-deoxychorismate + L-Glutamate in the cytosol. 4-amino-4-deoxychorismate synthase (EC 2.6.1.85), encoded by k141_182_23 or k141_90_120 or (k141_182_23 and k141_90_120).
- 4-amino-4-deoxychorismate → 4-Aminobenzoate + H+ + Pyruvate in the cytosol. 4-aminobenzoate synthase (EC 4.1.3.38), encoded by k141_182_23 or k141_233_48 or k141_233_49 or k141_247_15 or k141_90_120.
- Adenosyl cobinamide + ATP → Adenosyl cobinamide phosphate + ADP + H+ in the cytosol. Adenosyl cobinamide kinase (EC 2.7.1.156), encoded by k141_147_33 or k141_233_39.
- 5-amino-1-(5-phospho-D-ribosyl)imidazole + H2O + Nicotinamide adenine dinucleotide → 4-Amino-2-methyl-5-phosphomethylpyrimidine + 2 Formate + 3 H+ + Nicotinamide adenine dinucleotide - reduced in the cytosol. 4-amino-2-methyl-5-phosphomethylpyrimidine synthetase, encoded by k141_169_15.
- 4-Amino-2-methyl-5-phosphomethylpyrimidine + ATP → 2-Methyl-4-amino-5-hydroxymethylpyrimidine diphosphate + ADP in the cytosol. Phosphomethylpyrimidine kinase (EC 2.7.4.7), encoded by k141_229_6.
- 2-Methyl-4-amino-5-hydroxymethylpyrimidine diphosphate + H2O → 4-Amino-2-methyl-5-phosphomethylpyrimidine + H+ + Phosphate in the cytosol. 2-Methyl-4-amino-5-hydroxymethylpyrimidine diphosphatase, encoded by k141_233_10 or k141_249_15.
- L-Aspartate + H+ → Beta-Alanine + CO2 in the cytosol. Aspartate 1-decarboxylase (EC 4.1.1.11, 4.1.1.15), encoded by k141_149_5 or k141_171_1 or k141_245_6.
- Beta-Alanine + ATP + (R)-Pantoate → AMP + H+ + (R)-Pantothenate + Diphosphate in the cytosol. Pantothenate synthase (EC 6.3.2.1), encoded by k141_245_3.
- ATP + (R)-Pantothenate → D-4'-Phosphopantothenate + ADP + H+ in the cytosol. Pantothenate kinase (EC 2.7.1.33), encoded by k141_11_3.
- D-4'-Phosphopantothenate + CTP + L-Cysteine → N-((R)-4-Phosphopantothenoyl)-L-cysteine + CMP + H+ + Diphosphate in the cytosol. Phosphopantothenate-cysteine ligase (EC 6.3.2.5), encoded by k141_273_27.
- N-((R)-4-Phosphopantothenoyl)-L-cysteine + H+ → CO2 + Pantetheine 4'-phosphate in the cytosol. Phosphopantothenoylcysteine decarboxylase (EC 4.1.1.36), encoded by k141_273_27.
- ATP + H+ + Pantetheine 4'-phosphate → Dephospho-CoA + Diphosphate in the cytosol. Pantetheine-phosphate adenylyltransferase (EC 2.7.7.3), encoded by k141_273_32.
- ATP + Dephospho-CoA → ADP + Coenzyme A + H+ in the cytosol. Dephospho-CoA kinase (EC 2.7.1.24), encoded by k141_277_10.
- L-Aspartate + Ubiquinone-8 → H+ + Iminoaspartate + Ubiquinol-8 in the cytosol. L-aspartate oxidase, encoded by k141_268_55.
- L-Aspartate + Fumarate → H+ + Iminoaspartate + Succinate in the cytosol. L-aspartate oxidase (EC 1.5.99), encoded by k141_268_55.
- L-Aspartate + O2 → Hydrogen peroxide + H+ + Iminoaspartate in the cytosol. L-aspartate oxidase (EC 1.4.3.16), encoded by k141_268_55.
- S-Adenosyl-L-methionine + Dethiobiotin + Sulfur → Biotin + 5'-Deoxyadenosine + H+ + L-Methionine in the cytosol. Biotin synthase (EC 2.8.1.6), encoded by k141_197_105.
- Chorismate → 4-Hydroxybenzoate + Pyruvate in the cytosol. Chorismate pyruvate lyase (EC 4.1.3.40), encoded by k141_233_49 or k141_247_15.
- ATP + Cob-I-yrinate-a-c-diamide + H+ ⇌ Adenosyl-cobyrinate-a-c-diamide + Inorganic triphosphate in the cytosol. Cob I yrinate a c diamide adenosyltransferase 1, encoded by k141_133_8 or k141_254_14.
- ATP + Cob-I-yrinate-a-c-diamide + H2O → Adenosyl-cobyrinate-a-c-diamide + Phosphate + Diphosphate in the cytosol. Cob I yrinate a c diamide adenosyltransferase 2, encoded by k141_258_47.
- D-Ribulose 5-phosphate → 3,4-dihydroxy-2-butanone 4-phosphate + Formate in the cytosol. 3,4-Dihydroxy-2-butanone-4-phosphate synthase (EC 4.1.99.12), encoded by k141_254_23 or k141_60_32.
- 4-(1-D-Ribitylamino)-5-aminouracil + 3,4-dihydroxy-2-butanone 4-phosphate → 6,7-Dimethyl-8-(1-D-ribityl)lumazine + 2 H2O + Phosphate in the cytosol. Riboflavin synthase (EC 2.5.1.78, 2.5.1.9), encoded by k141_243_32 or k141_5_32 or (k141_243_32 and k141_5_32).
- 2 6,7-Dimethyl-8-(1-D-ribityl)lumazine → 4-(1-D-Ribitylamino)-5-aminouracil + Riboflavin C17H20N4O6 in the cytosol. Riboflavin synthase (EC 2.5.1.9), encoded by k141_243_32 or k141_5_32 or (k141_243_32 and k141_5_32).
- H+ + Nicotinamide adenine dinucleotide phosphate - reduced + Riboflavin C17H20N4O6 → Nicotinamide adenine dinucleotide phosphate + Reduced riboflavin in the cytosol. Flavin reductase (EC 1.5.1.30, 1.5.1.41), encoded by k141_89_89 or (k141_64_110 and k141_64_111).
- H+ + Nicotinamide adenine dinucleotide - reduced + Riboflavin C17H20N4O6 → Nicotinamide adenine dinucleotide + Reduced riboflavin in the cytosol. Flavin reductase (NAD) (EC 1.5.1.36, 1.5.1.41), encoded by k141_89_89.
- ATP + Riboflavin C17H20N4O6 → ADP + FMN C17H19N4O9P + H+ in the cytosol. Riboflavin kinase (EC 2.7.1.26), encoded by k141_277_86.
- ATP + FMN C17H19N4O9P + H+ → Flavin adenine dinucleotide oxidized + Diphosphate in the cytosol. FMN adenylyltransferase (EC 2.7.7.2), encoded by k141_277_86.
- FMN C17H19N4O9P + H+ + Nicotinamide adenine dinucleotide - reduced → Reduced FMN + Nicotinamide adenine dinucleotide in the cytosol. FMN reductase (EC 1.5.1.-, 1.5.1.36, 1.5.1.39, 1.5.1.41, 1.5.1.42), encoded by k141_22_29 or k141_3_26 or k141_89_89.
- FMN C17H19N4O9P + H+ + Nicotinamide adenine dinucleotide phosphate - reduced → Reduced FMN + Nicotinamide adenine dinucleotide phosphate in the cytosol. FMN reductase (EC 1.5.1.-, 1.5.1.38, 1.5.1.39), encoded by k141_22_29 or k141_89_89 or (k141_64_110 and k141_64_111).
- 2,3-dihydroxybenzoylserine + H2O → 2,3-Dihydroxybenzoate + L-Serine in the cytosol. 2,3-dihydroxybenzoylserine hydrolase, no gene assigned.
- 2,3-Dihydro-2,3-dihydroxybenzoate + Nicotinamide adenine dinucleotide ⇌ 2,3-Dihydroxybenzoate + H+ + Nicotinamide adenine dinucleotide - reduced in the cytosol. 2,3-dihydro-2,3-dihydroxybenzoate dehydrogenase (EC 1.3.1.28), encoded by k141_196_32 or k141_233_52.
- 2,3-Dihydroxybenzoate + ATP + H+ → (2,3-Dihydroxybenzoyl)adenylate + Diphosphate in the cytosol. 2,3-dihydroxybenzoate adenylate synthase (EC 2.7.7.58), encoded by k141_196_34.
- 3 (2,3-Dihydroxybenzoyl)adenylate + 3 L-seryl-AMP → 6 AMP + Enterochelin + 10 H+ in the cytosol. Enterochelin synthase, encoded by k141_196_46.
- ATP + H+ + L-Serine ⇌ Diphosphate + L-seryl-AMP in the cytosol. (L-seryl)adenylate synthase, encoded by k141_196_42.
- Dihydromonapterin + H+ + Nicotinamide adenine dinucleotide phosphate - reduced → Nicotinamide adenine dinucleotide phosphate + Tetrahydromonapterin in the cytosol. Dihydromonapterin reductase, encoded by k141_144_6.
- 2 S-Adenosyl-L-methionine + Dethiobiotin + Sulfur → Biotin + 2 5'-Deoxyadenosine + 2 L-Methionine in the cytosol. DTBTST, encoded by k141_197_105.
- ATP + 1-deoxy-D-xylulose → ADP + 1-deoxy-D-xylulose 5-phosphate + H+ in the cytosol. 1-Deoxy-D-xylulose kinase (EC 2.7.1), encoded by k141_217_34.
- D-Erythrose 4-phosphate + H2O + Nicotinamide adenine dinucleotide ⇌ 4-Phospho-D-erythronate + 2 H+ + Nicotinamide adenine dinucleotide - reduced in the cytosol. Erythrose 4-phosphate dehydrogenase (EC 1.2.1.72), encoded by k141_219_5 or k141_90_87.
- 4-Phospho-D-erythronate + Nicotinamide adenine dinucleotide ⇌ H+ + Nicotinamide adenine dinucleotide - reduced + 2-Oxo-3-hydroxy-4-phosphobutanoate in the cytosol. Erythronate 4-phosphate (4per) dehydrogenase (EC 1.1.1.290), encoded by k141_108_14 or k141_130_135.
- Flavin adenine dinucleotide oxidized + H+ + Nicotinamide adenine dinucleotide - reduced → Flavin adenine dinucleotide reduced + Nicotinamide adenine dinucleotide in the cytosol. FAD reductase (EC 1.5.1.36, 1.5.1.37, 1.5.1.45), encoded by k141_89_89.
- Flavin adenine dinucleotide oxidized + H+ + Nicotinamide adenine dinucleotide phosphate - reduced → Flavin adenine dinucleotide reduced + Nicotinamide adenine dinucleotide phosphate in the cytosol. FAD reductase (EC 1.5.1.30, 1.5.1.45), encoded by k141_64_110 and k141_64_111.
- ATP + GDP → AMP + H+ + Guanosine 3',5'-bis(diphosphate) in the cytosol. GDP diphosphokinase (EC 2.7.6.5), encoded by k141_257_92 or k141_273_15.
- H2O + Guanosine 3',5'-bis(diphosphate) → GDP + Diphosphate in the cytosol. Guanosine-3',5'-bis(diphosphate) 3'-diphosphatase (EC 3.1.7.2), encoded by k141_257_95 or k141_273_15.
- Reduced glutathione + H2O → Cys Gly + L-Glutamate in the periplasm. Glutathione hydralase (periplasmic) (EC 3.4.19.13), encoded by k141_182_105.
- GTP + H2O → 2-Amino-4-hydroxy-6-(erythro-1,2,3-trihydroxypropyl)dihydropteridine triphosphate + Formate + H+ in the cytosol. GTP cyclohydrolase I (EC 3.5.4.16), encoded by k141_207_20 or k141_40_9.
- 2-Amino-4-hydroxy-6-(erythro-1,2,3-trihydroxypropyl)dihydropteridine triphosphate + H2O → Dihydroneopterin monophosphate + H+ + Diphosphate in the cytosol. Dihydroneopterin triphosphate pyrophosphatase (EC 3.6.1.67), encoded by k141_200_33 or k141_257_44 or k141_277_13 or k141_89_54 or k141_90_174 or k141_90_68.
- Dihydroneopterin monophosphate + H2O → Dihydroneopterin + Phosphate in the cytosol. Dihydroneopterin monophosphate dephosphorylase (EC 3.6.1.-), encoded by k141_200_33 or k141_237_35 or k141_257_44 or k141_89_54 or k141_90_174.
- Dihydroneopterin ⇌ 6-hydroxymethyl dihydropterin + Glycolaldehyde in the cytosol. Dihydroneopterin aldolase reversible (EC 4.1.2.25), encoded by k141_3_52 or k141_60_21.
- 6-hydroxymethyl dihydropterin + ATP → 6-hydroxymethyl-dihydropterin pyrophosphate + AMP + H+ in the cytosol. 6-hydroxymethyl-dihydropterin pyrophosphokinase (EC 2.7.6.3), encoded by k141_40_9 or k141_68_46.
- GTP + 3 H2O → 2,5-Diamino-6-(ribosylamino)-4-(3H)-pyrimidinone 5'-phosphate + Formate + 2 H+ + Diphosphate in the cytosol. GTP cyclohydrolase II (25drapp) (EC 3.5.4.25), encoded by k141_254_23 or k141_60_32.
- 2,5-Diamino-6-(ribosylamino)-4-(3H)-pyrimidinone 5'-phosphate + H2O + H+ → 5-Amino-6-(5'-phosphoribosylamino)uracil + Ammonium in the cytosol. Diaminohydroxyphosphoribosylaminopryrimidine deaminase (25drapp) (EC 3.5.4.26), encoded by k141_5_33.
- 5-Amino-6-(5'-phosphoribosylamino)uracil + H+ + Nicotinamide adenine dinucleotide phosphate - reduced → 5-Amino-6-(5'-phosphoribitylamino)uracil + Nicotinamide adenine dinucleotide phosphate in the cytosol. 5-amino-6-(5-phosphoribosylamino)uracil reductase (EC 1.1.1.193), encoded by k141_5_33.
- 5-Amino-6-(5'-phosphoribitylamino)uracil + H2O → 4-(1-D-Ribitylamino)-5-aminouracil + Phosphate in the cytosol. Pyrimidine phosphatase (EC 3.1.3.-, 3.1.3.104), encoded by k141_197_32 or k141_5_32 or k141_87_12 or k141_89_46.
- ATP + GTP → AMP + Guanosine 3'-diphosphate 5'-triphosphate + H+ in the cytosol. GTP diphosphokinase (EC 2.7.6.5), encoded by k141_257_92 or k141_273_15.
- Guanosine 3'-diphosphate 5'-triphosphate + H2O → GTP + Diphosphate in the cytosol. Guanosine 3'-diphosphate 5'-triphosphate 3'-diphosphatase (EC 3.1.7.2), encoded by k141_257_95 or k141_273_15.
- Guanosine 3'-diphosphate 5'-triphosphate + H2O → H+ + Phosphate + Guanosine 3',5'-bis(diphosphate) in the cytosol. Guanosine-5'-triphosphate,3'-diphosphate diphosphatase (EC 3.6.1.11, 3.6.1.40), encoded by k141_132_45 or k141_89_14.
- 4-Methyl-5-(2-hydroxyethyl)-thiazole + ATP → 4-Methyl-5-(2-phosphoethyl)-thiazole + ADP + H+ in the cytosol. Hydroxyethylthiazole kinase (EC 2.7.1.50), encoded by k141_229_7 or k141_5_23.
- 4-Amino-5-hydroxymethyl-2-methylpyrimidine + ATP → 4-Amino-2-methyl-5-phosphomethylpyrimidine + ADP + H+ in the cytosol. Hydroxymethylpyrimidine kinase (ATP) (EC 2.7.1.49), encoded by k141_229_6 or k141_243_60 or k141_258_11 or k141_258_16.
- Chorismate ⇌ Isochorismate in the cytosol. Isochorismate synthase (EC 5.4.4.2), encoded by k141_130_81 or k141_196_35.
- H2O + Isochorismate → 2,3-Dihydro-2,3-dihydroxybenzoate + Pyruvate in the cytosol. Isochorismatase (EC 3.3.2.1), encoded by k141_196_33.
- ATP + Lipoate + H+ → Lipoyl-AMP + Diphosphate in the cytosol. Lipoate-ATP adenylate transferase (EC 2.7.7.63, 6.3.1.20), encoded by k141_153_26.
- Lipoyl-AMP → AMP + Lipoate (protein bound) in the cytosol. Lipoyl-adenylate protein ligase, encoded by k141_153_26.
- 3-Methyl-2-oxobutanoate + H2O + 5,10-Methylenetetrahydrofolate → 2-Dehydropantoate + 5,6,7,8-Tetrahydrofolate in the cytosol. 3-methyl-2-oxobutanoate hydroxymethyltransferase (EC 2.1.2.11), encoded by k141_245_2.
- 2-Dehydropantoate + H+ + Nicotinamide adenine dinucleotide phosphate - reduced → Nicotinamide adenine dinucleotide phosphate + (R)-Pantoate in the cytosol. 2-dehydropantoate 2-reductase (EC 1.1.1.169), encoded by k141_5_22 or k141_89_10.
- H2O + Nicotinamide adenine dinucleotide → AMP + 2 H+ + NMN in the cytosol. NAD diphosphatase (EC 3.6.1.22, 3.6.1.9), encoded by k141_169_17 or k141_258_9.
- ATP + H+ + NMN → Nicotinamide adenine dinucleotide + Diphosphate in the cytosol. Nicotinamide-nucleotide adenylyltransferase (EC 2.7.7.1, 2.7.7.18), encoded by k141_153_22 or k141_260_10.
- H2O + NMN → Ammonium + Nicotinate D-ribonucleotide in the cytosol. Nicotinamide-nucleotide amidase (EC 3.5.1.42), encoded by k141_64_39.
- H2O + NMN → H+ + Nicotinamide + Alpha-D-Ribose 5-phosphate in the cytosol. NMN nucleosidase (EC 3.2.2.14), encoded by k141_260_15.
- H2O + Nicotinamide → Nicotinate + Ammonium in the cytosol. Nicotinamidase (EC 3.5.1.19), encoded by k141_89_69 or k141_90_76.
- ATP + H2O + Nicotinate + 5-Phospho-alpha-D-ribose 1-diphosphate → ADP + Nicotinate D-ribonucleotide + Phosphate + Diphosphate in the cytosol. Nicotinic acid mononucleotide pyrophosphorylase (EC 6.3.4.21), encoded by k141_22_23.
- ATP + Nicotinamide adenine dinucleotide → ADP + H+ + Nicotinamide adenine dinucleotide phosphate in the cytosol. NAD kinase (EC 2.7.1.23), encoded by k141_67_56.
- ATP + Deamino-NAD+ + Ammonium → AMP + H+ + Nicotinamide adenine dinucleotide + Diphosphate in the cytosol. NAD synthase (nh3) (EC 6.3.1.5, 6.3.5.1), encoded by k141_90_48.
- H2O + NMN → Phosphate + N Ribosylnicotinamide in the extracellular space. Nmn hydrolysis (EC 3.1.3.-, 3.1.3.5), encoded by k141_64_112.
- ATP + Pyridoxamine → ADP + H+ + Pyridoxamine 5'-phosphate in the cytosol. Pyridoxamine kinase (EC 2.7.1.35), encoded by k141_243_60 or k141_258_16.
- ATP + N Ribosylnicotinamide → ADP + H+ + NMN in the cytosol. Ribosylnicotinamide kinase (EC 2.7.1.22), encoded by k141_153_22.
- H+ + L-Threonine O-3-phosphate → D-1-Aminopropan-2-ol O-phosphate + CO2 in the cytosol. L threonine phosphate decarboxylase (EC 4.1.1.81), encoded by k141_192_70.
- ATP + Thiamin → ADP + H+ + Thiamin monophosphate in the cytosol. Thiamine kinase (EC 2.7.1.89), encoded by k141_233_39.
- S-Adenosyl-L-methionine + Nicotinamide adenine dinucleotide phosphate - reduced + L-Tyrosine → P-Cresol + 5'-Deoxyadenosine + Dehydroglycine + H+ + L-Methionine + Nicotinamide adenine dinucleotide phosphate in the cytosol. Tyrosine lyase (EC 4.1.99.19), encoded by k141_169_11.
- Flavin adenine dinucleotide reduced + 2 Iron (Fe3+) → Flavin adenine dinucleotide oxidized + 2 Fe2+ + 2 H+ in the cytosol. Fe(III) reduction, encoded by k141_89_89.
- [3Fe-4S] damaged iron-sulfur cluster + Fe2+ → [4Fe-4S] iron-sulfur cluster in the cytosol. Iron-sulfur cluster repair, encoded by k141_29_13.
- 2 [4Fe-4S] iron-sulfur cluster + 2 H+ + 2 Nitric oxide → 2 [3Fe-4S] damaged iron-sulfur cluster + 2 Iron (Fe3+) + H2O + Nitrous oxide in the cytosol. Iron-sulfur cluster damage (nitrous oxide, spontaneous), spontaneous (no gene).

Genes: k141_233_10, k141_249_15, k141_254_80, k141_254_81, k141_153_7, k141_153_6, k141_40_26, k141_182_23, k141_233_48, k141_233_49, k141_247_15, k141_90_120, k141_147_33, k141_233_39, k141_197_5, k141_268_32, k141_89_80, k141_169_15, k141_5_33, k141_149_5, k141_171_1, k141_245_6, k141_268_55, k141_197_105, k141_85_9, k141_133_8, k141_254_14, k141_258_47, k141_23_18, k141_258_33, k141_224_33, k141_254_23, k141_60_32, k141_196_32, k141_233_52, k141_196_34, k141_144_6, k141_257_47, k141_258_23, k141_277_63, k141_68_46, k141_130_130, k141_247_16, k141_3_34, k141_64_85, k141_130_78, k141_197_138, k141_243_10, k141_3_52, k141_60_21, k141_5_26, k141_68_36, k141_22_3, k141_277_82, k141_200_33, k141_237_35, k141_257_44, k141_89_54, k141_90_174, k141_277_13, k141_90_68, k141_277_10, k141_5_22, k141_89_10, k141_40_38, k141_5_27, k141_217_34, k141_219_5, k141_90_87, k141_196_46, k141_89_89, k141_64_110, k141_64_111, k141_237_15, k141_233_116, k141_241_5, k141_258_28, k141_29_13, k141_277_86, k141_22_29, k141_3_26, k141_40_21, k141_257_92, k141_273_15, k141_257_95, k141_64_32, k141_85_7, k141_258_1, k141_260_34, k141_40_39, k141_182_175, k141_273_53, k141_3_69, k141_243_41, k141_182_105, k141_23_26, k141_207_20, k141_40_9, k141_132_45, k141_89_14, k141_5_16, k141_229_7, k141_5_23, k141_89_38, k141_229_6, k141_243_60, k141_258_11, k141_258_16, k141_130_81, k141_196_35, k141_196_33, k141_108_36, k141_273_58, k141_153_26, k141_132_62, k141_64_92, k141_64_93, k141_245_2, k141_169_17, k141_258_9, k141_67_56, k141_90_48, k141_22_23, k141_153_22, k141_260_10, k141_64_39, k141_260_15, k141_64_112, k141_89_69, k141_90_76, k141_277_5, k141_277_75, k141_41_2, k141_130_126, k141_89_88, k141_89_82, k141_108_20, k141_130_80, k141_245_3, k141_243_58, k141_277_57, k141_268_45, k141_197_115, k141_108_14, k141_130_135, k141_197_32, k141_5_32, k141_87_12, k141_89_46, k141_11_3, k141_237_24, k141_273_27, k141_85_5, k141_89_95, k141_273_32, k141_260_29, k141_89_58, k141_197_131, k141_243_32, k141_196_42, k141_207_21, k141_237_14, k141_130_79, k141_182_31, k141_130_76, k141_277_74, k141_130_41, k141_130_77, k141_23_19, k141_192_70, k141_169_11, k141_197_52, k141_243_16, k141_268_9, k141_5_30, k141_169_13, k141_5_24, k141_169_10, k141_169_12, k141_169_14, k141_89_36, k141_89_37, k141_169_18